seed:Ethanolamine utilization in Escherichia coli K-12
Subsystem of Escherichia coli str. K-12 substr. MG1655 (brsynth/rpExtractSink), a genome-scale metabolic model of Escherichia coli K-12. It holds 4 reactions and 9 genes.
The model file names no subsystems; reactions are grouped by the subsystem or pathway that their identifiers have in BiGG, VMH, KEGG or MetaCyc, so a group may be only a fragment of its pathway.

1. R1872D5AE, EC 4.3.1.7
   ethanolamine => NH4(+) + acetaldehyde  (cytoplasm)
   Genes: EUTB_ECOLI and EUTC_ECOLI
   Rhea 15313, 15314; KEGG R00749; MetaNetX MNXR97968

2. R60B0BE3, EC 1.2.1.10
   CoA + acetaldehyde + NAD(+) <=> H(+) + NADH + acetyl-CoA  (cytoplasm)
   Genes: ACDH_ECOLI or ADHE_ECOLI
   Rhea 23288, 23289; KEGG R00228; MetaNetX MNXR95210

3. REA1C9317, EC 2.3.1.8
   CoA + acetyl phosphate <=> acetyl-CoA + phosphate  (cytoplasm)
   Genes: EUTD_ECOLI or PTA_ECOLI
   Rhea 19521, 19522; KEGG R00230; MetaNetX MNXR103319

4. R3E60B554, EC 2.7.2.1, 2.7.2.15
   acetate + ATP <=> acetyl phosphate + ADP  (cytoplasm)
   Genes: ACKA_ECOLI or PURT_ECOLI or TDCD_ECOLI
   Rhea 11352, 11353; KEGG R00315; MetaNetX MNXR95269